CoA synthesis in Ureaplasma urealyticum serovar 2 str ATCC 27814
Subsystem of AGORA2 Ureaplasma urealyticum serovar 2 str ATCC 27814, a genome-scale metabolic model of Ureaplasma urealyticum serovar 2 str ATCC 27814, version 2.01. It holds 6 reactions.

1. acyl-carrier protein synthase (ACPS1), EC 2.7.8.7
   apoprotein + Coenzyme A => acyl carrier protein + proton + adenosine 3,5-bismonophosphate(4-)  (cytosol)
   MetaNetX MNXR81542

2. Pantothenate Kinase (PNTK), EC 2.7.1.33
   ATP + (R)-Pantothenate => D-4-Phosphopantothenate + ADP + proton  (cytosol)
   Rhea 16376; KEGG R03018; MetaNetX MNXR103050

3. Phosphopantothenate-Cysteine Ligase (PPNCL3), EC 6.3.2.-, 6.3.2.5
   D-4-Phosphopantothenate + ATP + L-cysteine => N-((R)-4-Phosphopantothenoyl)-L-cysteine + AMP + proton + Diphosphate  (cytosol)
   Rhea 25159; KEGG R04230; MetaNetX MNXR103120

4. Phosphopantothenoylcysteine Decarboxylase (PPCDC), EC 4.1.1.36
   N-((R)-4-Phosphopantothenoyl)-L-cysteine + proton => Carbon dioxide + Pantetheine 4-phosphate  (cytosol)
   Rhea 16796; KEGG R03269; MetaNetX MNXR103098

5. Phosphopantetheine Adenylyltransferase (Ec 2.7.7.3) (PTPAT)
   ATP + proton + Pantetheine 4-phosphate => Dephospho-CoA + Diphosphate  (cytosol)
   MetaNetX MNXR4514

6. Dephospho Coenzyme A Kinase (DPCOAK), EC 2.7.1.24
   ATP + Dephospho-CoA => ADP + Coenzyme A + proton  (cytosol)
   Rhea 18248; KEGG R00130; MetaNetX MNXR97762